TCA cycle VII (acetate-producers) in an organism or community that the file does not name
Subsystem of 382_genome (pavan-kumar-s/community_modelling), a genome-scale metabolic model of an organism or community that the file does not name. It holds 26 reactions and 16 genes.

1. (S)-Malate:oxygen oxidoreductase (rxn00264_c0), EC 1.1.5.4, 1.1.3.3
   O2 + L-Malate => H2O2 + Oxaloacetate  (cytosol)
   Genes: NODE_1_855890_854247

2. acetyl-CoA:oxaloacetate C-acetyltransferase (thioester-hydrolysing) (rxn00256_c0), EC 2.3.3.16, 2.3.3.1, 4.1.3.7
   H2O + Acetyl-CoA + Oxaloacetate => H+ + CoA + Citrate  (cytosol)
   Genes: NODE_1_3996750_3995470 or NODE_1_3654592_3655755

3. citrate hydroxymutase (rxn00973_c0), EC 4.2.1.3, 4.2.1.4
   Citrate <=> Isocitrate  (cytosol)
   Genes: (NODE_1_3422204_3424792 or NODE_2_492966_495638) and NODE_3_21858_23999

4. Isocitrate:NADP+ oxidoreductase (decarboxylating) (rxn00198_c0), EC 1.1.1.42
   NADP + Isocitrate => CO2 + 2-Oxoglutarate + NADPH  (cytosol)
   Genes: NODE_2_303293_304531

5. Isocitrate:NADP+ oxidoreductase (decarboxylating) (rxn01387_c0), EC 1.1.1.42
   NADP + Isocitrate <=> H+ + NADPH + Oxalosuccinate  (cytosol)
   Genes: NODE_2_303293_304531

6. oxalosuccinate carboxy-lyase (2-oxoglutarate-forming) (rxn00199_c0), EC 1.1.1.42
   H+ + Oxalosuccinate => CO2 + 2-Oxoglutarate  (cytosol)
   Genes: NODE_2_303293_304531

7. Isocitrate:NADP+ oxidoreductase (rxn15278_c0), EC 1.1.1.42
   NADP + D-threo-Isocitric acid <=> H+ + NADPH + Oxalosuccinate  (cytosol)
   Genes: NODE_2_303293_304531

8. Isocitrate:NADP+ oxidoreductase (rxn15279_c0), EC 1.1.1.42
   NADP + D-erythro-Isocitric acid <=> H+ + NADPH + Oxalosuccinate  (cytosol)
   Genes: NODE_2_303293_304531

9. isocitrate hydro-lyase (cis-aconitate-forming) (rxn01388_c0), EC 4.2.1.3, 4.2.1.4
   Isocitrate <=> H2O + cis-Aconitate  (cytosol)
   Genes: (NODE_1_3422204_3424792 or NODE_2_492966_495638) and NODE_3_21858_23999

10. citrate hydro-lyase (cis-aconitate-forming) (rxn00974_c0), EC 4.2.1.3, 4.2.1.4
   Citrate <=> H2O + cis-Aconitate  (cytosol)
   Genes: (NODE_1_3422204_3424792 or NODE_2_492966_495638) and NODE_3_21858_23999

11. isocitrate hydro-lyase (cis-aconitate-forming) (rxn15280_c0), EC 4.2.1.3, 4.2.1.4
   D-threo-Isocitric acid <=> H2O + cis-Aconitate  (cytosol)
   Genes: (NODE_1_3422204_3424792 or NODE_2_492966_495638) and NODE_3_21858_23999

12. isocitrate hydro-lyase (cis-aconitate-forming) (rxn15281_c0), EC 4.2.1.3, 4.2.1.4
   D-erythro-Isocitric acid <=> H2O + cis-Aconitate  (cytosol)
   Genes: (NODE_1_3422204_3424792 or NODE_2_492966_495638) and NODE_3_21858_23999

13. citrate hydroxymutase (rxn15171_c0), EC 4.2.1.3, 4.2.1.4
   Citrate <=> D-threo-Isocitric acid  (cytosol)
   Genes: (NODE_1_3422204_3424792 or NODE_2_492966_495638) and NODE_3_21858_23999

14. Isocitrate:NADP+ oxidoreductase (decarboxylating) (rxn15022_c0), EC 1.1.1.42
   NADP + D-threo-Isocitric acid => CO2 + 2-Oxoglutarate + NADPH  (cytosol)
   Genes: NODE_2_303293_304531

15. citrate hydroxymutase (rxn15172_c0), EC 4.2.1.3, 4.2.1.4
   Citrate <=> D-erythro-Isocitric acid  (cytosol)
   Genes: (NODE_1_3422204_3424792 or NODE_2_492966_495638) and NODE_3_21858_23999

16. Isocitrate:NADP+ oxidoreductase (decarboxylating) (rxn15023_c0), EC 1.1.1.42
   NADP + D-erythro-Isocitric acid => CO2 + 2-Oxoglutarate + NADPH  (cytosol)
   Genes: NODE_2_303293_304531

17. (S)-malate hydro-lyase (fumarate-forming) (rxn00799_c0), EC 4.2.1.2
   L-Malate <=> H2O + Fumarate  (cytosol)
   Genes: NODE_1_2952365_2950722 or NODE_1_181514_179871 or NODE_1_179725_178328 or NODE_1_3021253_3019820

18. fumarate reductase (rxn08527_c0), EC 1.3.5.1
   Fumarate + Menaquinol 8 => Succinate + Menaquinone 8  (cytosol)
   Genes: NODE_1_3032385_3031993 and (NODE_1_3999971_4000684 or NODE_1_3998189_3999952 or NODE_1_3034829_3033183)

19. fumarate reductase complex (i.e. FRD, involved in anaerobic respiration, repressed in aerobic respiration) (rxn09272_c0), EC 1.3.5.1
   Succinate + Ubiquinone-8 => Fumarate + Ubiquinol-8  (cytosol)
   Genes: NODE_1_3999971_4000684 or NODE_1_3034835_3033189 or NODE_1_3998189_3999952

20. fumarate reductase (rxn08528_c0), EC 1.3.5.1
   Fumarate + 2-Demethylmenaquinol 8 => Succinate + 2-Demethylmenaquinone 8  (cytosol)
   Genes: NODE_1_3032385_3031993 and (NODE_1_3999971_4000684 or NODE_1_3998189_3999952 or NODE_1_3034829_3033183)

21. Succinic dehydrogenase (rxn09417_c0), EC 1.3.5.1
   Succinate + Ubiquinone-6 => Fumarate + Ubiquinol-6  (cytosol)
   Genes: NODE_1_3999971_4000684 or NODE_1_3034835_3033189 or NODE_1_3998189_3999952

22. succinate dehydrogenase (menaquinol 7:0 proton) (rxn13706_c0), EC 1.3.5.1
   Fumarate [cytosol] + mql7 [extracellular space] <=> Succinate [cytosol] + Menaquinone 7 [extracellular space]
   Genes: NODE_1_3032385_3031993 and (NODE_1_3999971_4000684 or NODE_1_3998189_3999952 or NODE_1_3034829_3033183)

23. succinate dehydrogenase (methylmenaquinol 7: 0proton) (rxn13707_c0), EC 1.3.5.1
   Fumarate [cytosol] + methymenaquinol 7 [extracellular space] => Succinate [cytosol] + methylmenaquinone 7 [extracellular space]
   Genes: NODE_1_3032385_3031993 and (NODE_1_3999971_4000684 or NODE_1_3998189_3999952 or NODE_1_3034829_3033183)

24. Malate dehydrogenase (menaquinone 8 as acceptor) (rxn08901_c0), EC 1.1.5.4, 1.1.3.3
   L-Malate + Menaquinone 8 => Oxaloacetate + Menaquinol 8  (cytosol)
   Genes: NODE_1_855890_854247

25. FAD-dependent malate dehydrogenase (rxn08900_c0), EC 1.1.5.4, 1.1.3.3
   L-Malate + Ubiquinone-8 => Oxaloacetate + Ubiquinol-8  (cytosol)
   Genes: NODE_1_855890_854247

26. MDH4 (rxn10985_c0), EC 1.1.5.4, 1.1.3.3
   L-Malate + Menaquinone6 => Oxaloacetate + Menaquinol6  (cytosol)
   Genes: NODE_1_855890_854247

Genes: NODE_2_303293_304531, NODE_1_3996750_3995470, NODE_1_3654592_3655755, NODE_1_855890_854247, NODE_1_2952365_2950722, NODE_1_181514_179871, NODE_1_179725_178328, NODE_1_3021253_3019820, NODE_1_3422204_3424792, NODE_2_492966_495638, NODE_3_21858_23999, NODE_1_3032385_3031993, NODE_1_3999971_4000684, NODE_1_3998189_3999952, NODE_1_3034829_3033183, NODE_1_3034835_3033189